Fatty acid activation (cytosolic) in Homo sapiens
Subsystem of Generic genome-scale metabolic model of Homo sapiens (jyryu3161/troppo), a genome-scale metabolic model of Homo sapiens. It holds 64 reactions and 17 genes.

1. Carboxylic Acid:Coa Ligase (AMP-Forming), EC 6.2.1.2
   AMP + butyryl-CoA + PPi <=> ATP + butyrate + CoA  (cytosol)
   Genes: ACSM3 or ACSM2B or ACSM1 or ACSM5 or ACSM2A or ACSM4

2. Butyrate Coenzyme A Ligase, EC 6.2.1.2
   AMP + heptanoyl-CoA + PPi <=> ATP + CoA + heptylic acid  (cytosol)
   Genes: ACSM3 or ACSM2B or ACSM1 or ACSM5 or ACSM2A or ACSM4

3. HMR_0174, EC 6.2.1.2
   AMP + octanoyl-CoA + PPi <=> ATP + CoA + octanoic acid  (cytosol)
   Genes: ACSM3 or ACSM2B or ACSM1 or ACSM5 or ACSM2A or ACSM4

4. Butyrate Coenzyme A Ligase, EC 6.2.1.2
   AMP + nonanoyl-CoA + PPi <=> ATP + CoA + nonanoic acid  (cytosol)
   Genes: ACSM3 or ACSM2B or ACSM1 or ACSM5 or ACSM2A or ACSM4

5. Butyrate Coenzyme A Ligase, EC 6.2.1.2
   AMP + decanoyl-CoA + PPi <=> ATP + CoA + decanoic acid  (cytosol)
   Genes: ACSM3 or ACSM2B or ACSM1 or ACSM5 or ACSM2A or ACSM4

6. Long-Chain-Fatty-Acid Coenzyme A Ligase, EC 6.2.1.3
   AMP + lauroyl-CoA + PPi <=> ATP + CoA + lauric acid  (cytosol)
   Genes: ACSL4 or ACSBG1 or ACSL3 or ACSBG2 or SLC27A2 or ACSL1 or ACSL6 or ACSL5 or MEIKIN

7. Long-Chain-Fatty-Acid Coenzyme A Ligase, EC 6.2.1.3
   AMP + PPi + tridecanoyl-CoA <=> ATP + CoA + tridecylic acid  (cytosol)
   Genes: ACSL4 or ACSBG1 or ACSL3 or ACSBG2 or SLC27A2 or ACSL1 or ACSL6 or ACSL5 or MEIKIN

8. HMR_0196, EC 6.2.1.3
   AMP + myristoyl-CoA + PPi <=> ATP + CoA + myristic acid  (cytosol)
   Genes: ACSL4 or ACSBG1 or ACSL3 or ACSBG2 or SLC27A2 or ACSL1 or ACSL6 or ACSL5 or MEIKIN

9. Long-Chain-Fatty-Acid Coenzyme A Ligase, EC 6.2.1.3
   (9E)-tetradecenoic acid + ATP + CoA <=> (9E)-tetradecenoyl-CoA + AMP + PPi  (cytosol)
   Genes: ACSL4 or ACSBG1 or ACSL3 or ACSBG2 or SLC27A2 or ACSL1 or ACSL6 or ACSL5 or MEIKIN

10. Long-Chain-Fatty-Acid Coenzyme A Ligase, EC 6.2.1.3
   (7Z)-tetradecenoic acid + ATP + CoA <=> (7Z)-tetradecenoyl-CoA + AMP + PPi  (cytosol)
   Genes: ACSL4 or ACSBG1 or ACSL3 or ACSBG2 or SLC27A2 or ACSL1 or ACSL6 or ACSL5 or MEIKIN

11. Long-Chain-Fatty-Acid Coenzyme A Ligase, EC 6.2.1.3
   5-tetradecenoyl-CoA + AMP + PPi <=> ATP + CoA + physeteric acid  (cytosol)
   Genes: ACSL4 or ACSBG1 or ACSL3 or ACSBG2 or SLC27A2 or ACSL1 or ACSL6 or ACSL5 or MEIKIN

12. HMR_0213, EC 6.2.1.3
   AMP + pentadecanoyl-CoA + PPi <=> ATP + CoA + pentadecylic acid  (cytosol)
   Genes: ACSL4 or ACSBG1 or ACSL3 or ACSBG2 or SLC27A2 or ACSL1 or ACSL6 or ACSL5 or MEIKIN

13. HMR_0217, EC 6.2.1.3
   AMP + palmitoyl-CoA + PPi <=> ATP + CoA + palmitate  (cytosol)
   Genes: ACSL4 or ACSBG1 or ACSL3 or ACSBG2 or SLC27A2 or ACSL1 or ACSL6 or ACSL5 or MEIKIN
   Evidence: PMID 8584017, 10548543, 17379924, 17681178, 10548543

14. HMR_0226, EC 6.2.1.3
   AMP + palmitoleoyl-CoA + PPi <=> ATP + CoA + palmitolate  (cytosol)
   Genes: ACSL4 or ACSBG1 or ACSL3 or ACSBG2 or SLC27A2 or ACSL1 or ACSL6 or ACSL5 or MEIKIN
   Evidence: PMID 8584017, 9784915, 10479480

15. Long-Chain-Fatty-Acid Coenzyme A Ligase, EC 6.2.1.3
   7-hexadecenoyl-CoA + AMP + PPi <=> 7-palmitoleic acid + ATP + CoA  (cytosol)
   Genes: ACSL4 or ACSBG1 or ACSL3 or ACSBG2 or SLC27A2 or ACSL1 or ACSL6 or ACSL5 or MEIKIN

16. HMR_0237, EC 6.2.1.3
   AMP + heptadecanoyl-CoA + PPi <=> ATP + CoA + margaric acid  (cytosol)
   Genes: ACSL4 or ACSBG1 or ACSL3 or ACSBG2 or SLC27A2 or ACSL1 or ACSL6 or ACSL5 or MEIKIN

17. Long-Chain-Fatty-Acid Coenzyme A Ligase, EC 6.2.1.3
   (10Z)-heptadecenoic acid + ATP + CoA <=> (10Z)-heptadecenoyl-CoA + AMP + PPi  (cytosol)
   Genes: ACSL4 or ACSBG1 or ACSL3 or ACSBG2 or SLC27A2 or ACSL1 or ACSL6 or ACSL5 or MEIKIN

18. Long-Chain-Fatty-Acid Coenzyme A Ligase, EC 6.2.1.3
   9-heptadecenoyl-CoA + AMP + PPi <=> 9-heptadecylenic acid + ATP + CoA  (cytosol)
   Genes: ACSL4 or ACSBG1 or ACSL3 or ACSBG2 or SLC27A2 or ACSL1 or ACSL6 or ACSL5 or MEIKIN

19. HMR_0249, EC 6.2.1.3
   AMP + PPi + stearoyl-CoA <=> ATP + CoA + stearate  (cytosol)
   Genes: ACSL4 or ACSBG1 or ACOT2 or ACSL3 or ACSBG2 or SLC27A2 or ACSL1 or ACSL6 or ACOT4 or ACSL5 or MEIKIN
   Evidence: PMID 8584017

20. Long-Chain-Fatty-Acid Coenzyme A Ligase, EC 6.2.1.3
   (13Z)-octadecenoic acid + ATP + CoA <=> (13Z)-octadecenoyl-CoA + AMP + PPi  (cytosol)
   Genes: ACSL4 or ACSBG1 or ACSL3 or ACSBG2 or SLC27A2 or ACSL1 or ACSL6 or ACSL5 or MEIKIN

21. Long-Chain-Fatty-Acid Coenzyme A Ligase, EC 6.2.1.3
   (13Z)-octadecenoyl-CoA + AMP + PPi <=> (7Z)-octadecenoic acid + ATP + CoA  (cytosol)
   Genes: ACSL4 or ACSBG1 or ACSL3 or ACSBG2 or SLC27A2 or ACSL1 or ACSL6 or ACSL5 or MEIKIN

22. HMR_0259, EC 6.2.1.3
   AMP + cis-vaccenoyl-CoA + PPi <=> ATP + cis-vaccenic acid + CoA  (cytosol)
   Genes: ACSL4 or ACSBG1 or ACSL3 or ACSBG2 or SLC27A2 or ACSL1 or ACSL6 or ACSL5 or MEIKIN

23. HMR_0263, EC 6.2.1.3
   ATP + CoA + oleate => AMP + oleoyl-CoA + PPi  (cytosol)
   Genes: ACSL4 or ACSBG1 or ACSL3 or ACSBG2 or SLC27A2 or ACSL1 or ACSL6 or ACSL5 or MEIKIN
   Evidence: PMID 8584017

24. Long-Chain-Fatty-Acid Coenzyme A Ligase, EC 6.2.1.3
   (9E)-octadecenoyl-CoA + AMP + PPi <=> ATP + CoA + elaidate  (cytosol)
   Genes: ACSL4 or ACSBG1 or ACSL3 or ACSBG2 or SLC27A2 or ACSL1 or ACSL6 or ACSL5 or MEIKIN

25. HMR_0275, EC 6.2.1.3
   (6Z,9Z)-octadecadienoic acid + ATP + CoA <=> (6Z,9Z)-octadecadienoyl-CoA + AMP + PPi  (cytosol)
   Genes: ACSL4 or ACSBG1 or ACSL3 or ACSBG2 or SLC27A2 or ACSL1 or ACSL6 or ACSL5 or MEIKIN

26. Long-Chain-Fatty-Acid Coenzyme A Ligase, EC 6.2.1.3
   AMP + nonadecanoyl-CoA + PPi <=> ATP + CoA + nonadecylic acid  (cytosol)
   Genes: ACSL4 or ACSBG1 or ACSL3 or ACSBG2 or SLC27A2 or ACSL1 or ACSL6 or ACSL5 or MEIKIN

27. HMR_0283, EC 6.2.1.3
   AMP + eicosanoyl-CoA + PPi <=> ATP + CoA + eicosanoate  (cytosol)
   Genes: ACSL4 or ACSBG1 or ACSL3 or ACSBG2 or SLC27A2 or ACSL1 or ACSL6 or ACSL5 or MEIKIN

28. Long-Chain-Fatty-Acid Coenzyme A Ligase, EC 6.2.1.3
   (13Z)-eicosenoic acid + ATP + CoA <=> (13Z)-eicosenoyl-CoA + AMP + PPi  (cytosol)
   Genes: ACSL4 or ACSBG1 or ACSL3 or ACSBG2 or SLC27A2 or ACSL1 or ACSL6 or ACSL5 or MEIKIN

29. Long-Chain-Fatty-Acid Coenzyme A Ligase, EC 6.2.1.3
   (11Z)-eicosenoyl-CoA + AMP + PPi <=> ATP + cis-gondoic acid + CoA  (cytosol)
   Genes: ACSL4 or ACSBG1 or ACSL3 or ACSBG2 or SLC27A2 or ACSL1 or ACSL6 or ACSL5 or MEIKIN

30. Long-Chain-Fatty-Acid Coenzyme A Ligase, EC 6.2.1.3
   9-eicosenoic acid + ATP + CoA <=> 9-eicosenoyl-CoA + AMP + PPi  (cytosol)
   Genes: ACSL4 or ACSBG1 or ACSL3 or ACSBG2 or SLC27A2 or ACSL1 or ACSL6 or ACSL5 or MEIKIN

31. Long-Chain-Fatty-Acid Coenzyme A Ligase, EC 6.2.1.3
   (8Z,11Z)-eicosadienoyl-CoA + AMP + PPi <=> 8,11-eicosadienoic acid + ATP + CoA  (cytosol)
   Genes: ACSL4 or ACSBG1 or ACSL3 or ACSBG2 or SLC27A2 or ACSL1 or ACSL6 or ACSL5 or MEIKIN

32. Long-Chain-Fatty-Acid Coenzyme A Ligase, EC 6.2.1.3
   (5Z,8Z,11Z)-eicosatrienoyl-CoA + AMP + PPi <=> ATP + CoA + mead acid  (cytosol)
   Genes: ACSL4 or ACSBG1 or ACSL3 or ACSBG2 or SLC27A2 or ACSL1 or ACSL6 or ACSL5 or MEIKIN

33. Long-Chain-Fatty-Acid Coenzyme A Ligase, EC 6.2.1.3
   AMP + heneicosanoyl-CoA + PPi <=> ATP + CoA + henicosanoic acid  (cytosol)
   Genes: ACSL4 or ACSBG1 or ACSL3 or ACSBG2 or SLC27A2 or ACSL1 or ACSL6 or ACSL5 or MEIKIN

34. HMR_0313, EC 6.2.1.3
   AMP + docosanoyl-CoA + PPi <=> ATP + behenic acid + CoA  (cytosol)
   Genes: ACSL4 or ACSBG1 or ACSL3 or ACSBG2 or SLC27A2 or ACSL1 or ACSL6 or ACSL5 or MEIKIN

35. Long-Chain-Fatty-Acid Coenzyme A Ligase, EC 6.2.1.3
   (13Z)-docosenoyl-CoA + AMP + PPi <=> ATP + cis-erucic acid + CoA  (cytosol)
   Genes: ACSL4 or ACSBG1 or ACSL3 or ACSBG2 or SLC27A2 or ACSL1 or ACSL6 or ACSL5 or MEIKIN

36. Long-Chain-Fatty-Acid Coenzyme A Ligase, EC 6.2.1.3
   (11Z)-docosenoyl-CoA + AMP + PPi <=> ATP + cis-cetoleic acid + CoA  (cytosol)
   Genes: ACSL4 or ACSBG1 or ACSL3 or ACSBG2 or SLC27A2 or ACSL1 or ACSL6 or ACSL5 or MEIKIN

37. Long-Chain-Fatty-Acid Coenzyme A Ligase, EC 6.2.1.3
   AMP + PPi + tricosanoyl-CoA <=> ATP + CoA + tricosanoic acid  (cytosol)
   Genes: ACSL4 or ACSBG1 or ACSL3 or ACSBG2 or SLC27A2 or ACSL1 or ACSL6 or ACSL5 or MEIKIN

38. HMR_0331, EC 6.2.1.3
   AMP + PPi + tetracosanoyl-CoA <=> ATP + CoA + lignocerate  (cytosol)
   Genes: ACSL4 or ACSBG1 or ACSL3 or ACSBG2 or SLC27A2 or ACSL1 or ACSL6 or ACSL5 or MEIKIN

39. HMR_0337, EC 6.2.1.3
   (15Z)-tetracosenoyl-CoA + AMP + PPi <=> ATP + CoA + nervonic acid  (cytosol)
   Genes: ACSL4 or ACSBG1 or ACSL3 or ACSBG2 or SLC27A2 or ACSL1 or ACSL6 or ACSL5 or MEIKIN

40. HMR_0341, EC 6.2.1.3
   AMP + hexacosanoyl-CoA + PPi <=> ATP + cerotic acid + CoA  (cytosol)
   Genes: ACSL4 or ACSBG1 or ACSL3 or ACSBG2 or SLC27A2 or ACSL1 or ACSL6 or ACSL5 or MEIKIN

41. Long-Chain-Fatty-Acid Coenzyme A Ligase, EC 6.2.1.3
   AMP + hexacosenoyl-CoA + PPi <=> ATP + CoA + ximenic acid  (cytosol)
   Genes: ACSL4 or ACSBG1 or ACSL3 or ACSBG2 or SLC27A2 or ACSL1 or ACSL6 or ACSL5 or MEIKIN

42. HMR_0349, EC 6.2.1.3
   AMP + linolenoyl-CoA + PPi <=> ATP + CoA + linolenate  (cytosol)
   Genes: ACSL4 or ACSBG1 or ACSL3 or ACSBG2 or SLC27A2 or ACSL1 or ACSL6 or ACSL5 or MEIKIN

43. HMR_0353, EC 6.2.1.3
   (6Z,9Z,12Z,15Z)-octadecatetraenoyl-CoA + AMP + PPi <=> ATP + CoA + stearidonic acid  (cytosol)
   Genes: ACSL4 or ACSBG1 or ACSL3 or ACSBG2 or SLC27A2 or ACSL1 or ACSL6 or ACSL5 or MEIKIN

44. HMR_0357, EC 6.2.1.3
   (8Z,11Z,14Z,17Z)-eicosatetraenoyl-CoA + AMP + PPi <=> ATP + CoA + omega-3-arachidonic acid  (cytosol)
   Genes: ACSL4 or ACSBG1 or ACSL3 or ACSBG2 or SLC27A2 or ACSL1 or ACSL6 or ACSL5 or MEIKIN

45. HMR_0361, EC 6.2.1.3
   (5Z,8Z,11Z,14Z,17Z)-eicosapentaenoyl-CoA + AMP + PPi <=> ATP + CoA + EPA  (cytosol)
   Genes: ACSL4 or ACSBG1 or ACSL3 or ACSBG2 or SLC27A2 or ACSL1 or ACSL6 or ACSL5 or MEIKIN
   Evidence: PMID 10479480, 9784915, 10479480, 9784915

46. HMR_0365, EC 6.2.1.3
   (7Z,10Z,13Z,16Z,19Z)-docosapentaenoyl-CoA + AMP + PPi <=> ATP + CoA + DPA  (cytosol)
   Genes: ACSL4 or ACSBG1 or ACSL3 or ACSBG2 or SLC27A2 or ACSL1 or ACSL6 or ACSL5 or MEIKIN

47. HMR_0369, EC 6.2.1.3
   (9Z,12Z,15Z,18Z,21Z)-TPA + ATP + CoA <=> (9Z,12Z,15Z,18Z,21Z)-tetracosapentaenoyl-CoA + AMP + PPi  (cytosol)
   Genes: ACSL4 or ACSBG1 or ACSL3 or ACSBG2 or SLC27A2 or ACSL1 or ACSL6 or ACSL5 or MEIKIN

48. HMR_0373, EC 6.2.1.3
   (6Z,9Z,12Z,15Z,18Z,21Z)-THA + ATP + CoA <=> (6Z,9Z,12Z,15Z,18Z,21Z)-tetracosahexaenoyl-CoA + AMP + PPi  (cytosol)
   Genes: ACSL4 or ACSBG1 or ACSL3 or ACSBG2 or SLC27A2 or ACSL1 or ACSL6 or ACSL5 or MEIKIN
   Evidence: PMID 9784915, 9784915

49. HMR_0377, EC 6.2.1.3
   (4Z,7Z,10Z,13Z,16Z,19Z)-docosahexaenoyl-CoA + AMP + PPi <=> ATP + CoA + DHA  (cytosol)
   Genes: ACSL4 or ACSBG1 or ACSL3 or ACSBG2 or SLC27A2 or ACSL1 or ACSL6 or ACSL5 or MEIKIN

50. Long-Chain-Fatty-Acid Coenzyme A Ligase, EC 6.2.1.3
   (11Z,14Z,17Z)-eicosatrienoic acid + ATP + CoA <=> (11Z,14Z,17Z)-eicosatrienoyl-CoA + AMP + PPi  (cytosol)
   Genes: ACSL4 or ACSBG1 or ACSL3 or ACSBG2 or SLC27A2 or ACSL1 or ACSL6 or ACSL5 or MEIKIN

51. Long-Chain-Fatty-Acid Coenzyme A Ligase, EC 6.2.1.3
   13,16,19-docosatrienoic acid + ATP + CoA <=> 13,16,19-docosatrienoyl-CoA + AMP + PPi  (cytosol)
   Genes: ACSL4 or ACSBG1 or ACSL3 or ACSBG2 or SLC27A2 or ACSL1 or ACSL6 or ACSL5 or MEIKIN

52. Long-Chain-Fatty-Acid Coenzyme A Ligase, EC 6.2.1.3
   10,13,16,19-docosatetraenoic acid + ATP + CoA <=> 10,13,16,19-docosatetraenoyl-CoA + AMP + PPi  (cytosol)
   Genes: ACSL4 or ACSBG1 or ACSL3 or ACSBG2 or SLC27A2 or ACSL1 or ACSL6 or ACSL5 or MEIKIN

53. Long-Chain-Fatty-Acid Coenzyme A Ligase, EC 6.2.1.3
   12,15,18,21-tetracosatetraenoic acid + ATP + CoA <=> 12,15,18,21-tetracosatetraenoyl-CoA + AMP + PPi  (cytosol)
   Genes: ACSL4 or ACSBG1 or ACSL3 or ACSBG2 or SLC27A2 or ACSL1 or ACSL6 or ACSL5 or MEIKIN

54. HMR_0397, EC 6.2.1.3
   AMP + linoleoyl-CoA + PPi <=> ATP + CoA + linoleate  (cytosol)
   Genes: ACSL4 or ACSBG1 or ACSL3 or ACSBG2 or SLC27A2 or ACSL1 or ACSL6 or ACSL5 or MEIKIN
   Evidence: PMID 8584017

55. HMR_0401, EC 6.2.1.3
   AMP + gamma-linolenoyl-CoA + PPi <=> ATP + CoA + gamma-linolenate  (cytosol)
   Genes: ACSL4 or ACSBG1 or ACSL3 or ACSBG2 or SLC27A2 or ACSL1 or ACSL6 or ACSL5 or MEIKIN
   Evidence: PMID 8584017

56. HMR_0405, EC 6.2.1.3
   AMP + dihomo-gamma-linolenoyl-CoA + PPi <=> ATP + CoA + dihomo-gamma-linolenate  (cytosol)
   Genes: ACSL4 or ACSBG1 or ACSL3 or ACSBG2 or SLC27A2 or ACSL1 or ACSL6 or ACSL5 or MEIKIN

57. HMR_0409, EC 6.2.1.3
   AMP + arachidonyl-CoA + PPi <=> arachidonate + ATP + CoA  (cytosol)
   Genes: ACSL4 or ACSBG1 or ACSL3 or ACSBG2 or SLC27A2 or ACSL1 or ACSL6 or ACSL5 or MEIKIN
   Evidence: PMID 8584017, 12525535, 11889465

58. HMR_0413, EC 6.2.1.3
   (7Z,10Z,13Z,16Z)-docosatetraenoyl-CoA + AMP + PPi <=> adrenic acid + ATP + CoA  (cytosol)
   Genes: ACSL4 or ACSBG1 or ACSL3 or ACSBG2 or SLC27A2 or ACSL1 or ACSL6 or ACSL5 or MEIKIN

59. HMR_0417, EC 6.2.1.3
   (9Z,12Z,15Z,18Z)-TTA + ATP + CoA <=> (9Z,12Z,15Z,18Z)-tetracosatetraenoyl-CoA + AMP + PPi  (cytosol)
   Genes: ACSL4 or ACSBG1 or ACSL3 or ACSBG2 or SLC27A2 or ACSL1 or ACSL6 or ACSL5 or MEIKIN

60. HMR_0421, EC 6.2.1.3
   (6Z,9Z,12Z,15Z,18Z)-TPA + ATP + CoA <=> (6Z,9Z,12Z,15Z,18Z)-tetracosapentaenoyl-CoA + AMP + PPi  (cytosol)
   Genes: ACSL4 or ACSBG1 or ACSL3 or ACSBG2 or SLC27A2 or ACSL1 or ACSL6 or ACSL5 or MEIKIN
   Evidence: PMID 10479480, 9784915, 10479480, 9784915

61. HMR_0425, EC 6.2.1.3
   (4Z,7Z,10Z,13Z,16Z)-DPA + ATP + CoA <=> (4Z,7Z,10Z,13Z,16Z)-docosapentaenoyl-CoA + AMP + PPi  (cytosol)
   Genes: ACSL4 or ACSBG1 or ACSL3 or ACSBG2 or SLC27A2 or ACSL1 or ACSL6 or ACSL5 or MEIKIN

62. Long-Chain-Fatty-Acid Coenzyme A Ligase, EC 6.2.1.3
   (11Z,14Z)-eicosadienoic acid + ATP + CoA <=> (11Z,14Z)-eicosadienoyl-CoA + AMP + PPi  (cytosol)
   Genes: ACSL4 or ACSBG1 or ACSL3 or ACSBG2 or SLC27A2 or ACSL1 or ACSL6 or ACSL5 or MEIKIN

63. Long-Chain-Fatty-Acid Coenzyme A Ligase, EC 6.2.1.3
   (13Z,16Z)-docosadienoic acid + ATP + CoA <=> (13Z,16Z)-docosadienoyl-CoA + AMP + PPi  (cytosol)
   Genes: ACSL4 or ACSBG1 or ACSL3 or ACSBG2 or SLC27A2 or ACSL1 or ACSL6 or ACSL5 or MEIKIN

64. Long-Chain-Fatty-Acid Coenzyme A Ligase, EC 6.2.1.3
   10,13,16-docosatrienoyl-CoA + AMP + PPi <=> 10,13,16-docosatriynoic acid + ATP + CoA  (cytosol)
   Genes: ACSL4 or ACSBG1 or ACSL3 or ACSBG2 or SLC27A2 or ACSL1 or ACSL6 or ACSL5 or MEIKIN

Genes: ACSM3, ACSM2B, ACSM1, ACSM5, ACSM2A, ACSM4, ACSL4, ACSBG1, ACSL3, ACSBG2, SLC27A2, ACSL1, ACSL6, ACSL5, MEIKIN, ACOT2, ACOT4